One subsystem of AGORA2 Salmonella enterica subsp enterica serovar Newport str SL317, a genome-scale metabolic model of Salmonella enterica subsp enterica serovar Newport str SL317, version 2.01: 24 reactions and 27 genes.

- Maltose + maltotriose => D-glucose + Maltotetraose in the cytosol. Amylomaltase (maltotriose) (EC 2.4.1.25), encoded by SNSL317_RS18960.
- H2O + alpha-Methyl-D-glucoside <=> D-glucose + methanol in the cytosol. beta-glucosidase (methyl-alpha-D-glucoside) (EC 3.2.1.21), encoded by SNSL317_RS17740 or WP_000871555.1.
- H2O + beta-Methylglucoside <=> D-glucose + methanol in the cytosol. beta-glucosidase (EC 3.2.1.21), encoded by SNSL317_RS17740 or WP_000871555.1.
- 2 Sucrose <=> 1F-beta-D-Fructosylsucrose + D-glucose in the cytosol. Sucrose:sucrose 1F-beta-D-fructosyltransferase, encoded by WP_000191404.1 or SNSL317_RS24365.
- Maltose + Maltotetraose => D-glucose + maltopentaose in the cytosol. Amylomaltase (maltotetraose) (EC 2.4.1.25), encoded by SNSL317_RS18960.
- Maltose + maltopentaose => D-glucose + Maltohexaose in the cytosol. Amylomaltase (maltopentaose) (EC 2.4.1.25), encoded by SNSL317_RS18960.
- Maltose + Maltohexaose => D-glucose + maltoheptaose in the cytosol. Amylomaltase (maltohexaose) (EC 2.4.1.25), encoded by SNSL317_RS18960.
- maltoheptaose + phosphate <=> D-Glucose 1-phosphate + Maltohexaose in the cytosol. Maltodextrin phosphorylase (maltoheptaose) (EC 2.4.1.1), encoded by SNSL317_RS18955 or WP_000082258.1.
- 3-Phospho-D-glyceroyl phosphate + D-Glucose 1-phosphate <=> 3-Phospho-D-glycerate + Alpha-D-Glucose 1,6-bisphosphate in the cytosol. 3 phospho D glyceroyl phosphate alpha D glucose 1 phosphate 6 phosphotransferase, encoded by SNSL317_RS27345.
- CTP + D-Glucose 1-phosphate + H+ <=> CDPglucose + Diphosphate in the cytosol. Glucose-1-phosphate cytidylyltransferase (EC 2.7.7.33), encoded by SNSL317_RS22970 or WP_000648783.1.
- maltopentaose + phosphate <=> D-Glucose 1-phosphate + Maltotetraose in the cytosol. Maltodextrin phosphorylase (maltopentaose) (EC 2.4.1.1), encoded by WP_000082258.1 or SNSL317_RS18955.
- Maltohexaose + phosphate <=> D-Glucose 1-phosphate + maltopentaose in the cytosol. Maltodextrin phosphorylase (maltohexaose) (EC 2.4.1.1), encoded by WP_000082258.1 or SNSL317_RS18955.
- cellobiose + H2O => 2 D-glucose in the cytosol. 1,4-beta-D-Glucan glucohydrolase (EC 3.2.1.21), encoded by WP_000871555.1 or SNSL317_RS17740.
- ATP + cellobiose => 6-Phospho-beta-D-glucosyl-(1,4)-D-glucose + ADP + H+ in the cytosol. beta-glucoside kinase, cellobiose kinase, encoded by SNSL317_RS26460 or WP_001257342.1.
- ADP alpha-D-glucoside(2-) => ADP + Glycogen + H+ in the cytosol. glycogen synthase (ADPGlc) (EC 2.4.1.21), encoded by SNSL317_RS18865.
- Glycogen + phosphate => D-Glucose 1-phosphate in the cytosol. glycogen phosphorylase, encoded by (SNSL317_RS18955 or WP_000082258.1) or (SNSL317_RS18870 or WP_000993424.1).
- H2O + Maltose => 2 D-glucose in the cytosol. Alpha-Glucosidase (EC 3.2.1.20), encoded by WP_000107282.1 or SNSL317_RS19975.
- H2O + Maltose 6-phosphate => D-Glucose 6-phosphate + D-glucose in the cytosol. maltose-6-phosphate hydrolase (EC 3.2.1.122), no gene assigned.
- D-Glucose 6-phosphate + UDPglucose => H+ + alpha,alpha-Trehalose 6-phosphate + UDP in the cytosol. alpha,alpha-trehalose-phosphate synthase (UDP-forming) (EC 2.4.1.15), encoded by SNSL317_RS08560.
- H2O + alpha,alpha-Trehalose 6-phosphate => D-Glucose 6-phosphate + D-glucose in the cytosol. trehalose-6-phosphate hydrolase (EC 3.2.1.93), encoded by SNSL317_RS16835.
- H2O + alpha,alpha-Trehalose 6-phosphate => phosphate + Trehalose in the cytosol. trehalose-phosphatase (EC 3.1.3.12), encoded by SNSL317_RS08555.
- H2O + Trehalose => 2 D-glucose in the cytosol. Alpha, Alpha-Trehalase (EC 3.2.1.28), encoded by (SNSL317_RS09165 or WP_000612827.1 or WP_000934257.1) or SNSL317_RS18535.
- Acetyl-CoA + Maltose <=> Acetyl-maltose + CoA in the cytosol. maltose O-acetyltransferase (EC 2.3.1.79), encoded by WP_001278792.1 or SNSL317_RS20310.
- H2O + UDPglucose => D-Glucose 1-phosphate + 2 H+ + UMP in the cytosol. UDPglucose Pyrophosphohydrolase (EC 3.6.1.45, 3.6.1.8, 3.6.1.9), encoded by SNSL317_RS20420.

Subsystem: Starch and sucrose metabolism